A KEGG organism pathway
Organism: Enterobacter sp. PGRG2 (Prokaryotes > Bacteria > Enterobacteria > Enterobacter)
Genes are placed on KEGG's reference pathway by orthology. The organism may not use every step.

## Reactions
(R)-2-Methylmalate <=> 2-Methylmaleate. (R)-2-Methylmalate <=> 2-Methylmaleate + H2O (R03896, EC 4.2.1.35). Catalysed by 3-isopropylmalate/(R)-2-methylmalate dehydratase large subunit: leuC (QRD42_08285).
2-Methylmaleate <=> D-erythro-3-Methylmalate. 2-Methylmaleate + H2O <=> D-erythro-3-Methylmalate (R03898, EC 4.2.1.35). Catalysed by 3-isopropylmalate/(R)-2-methylmalate dehydratase large subunit: leuC.
D-erythro-3-Methylmalate <=> 2-Oxobutanoate. 2-Oxobutanoate + CO2 + NADH + H+ <=> D-erythro-3-Methylmalate + NAD+ (R00994, EC 1.1.1.85). Catalysed by 3-isopropylmalate dehydrogenase: leuB (QRD42_08290).
Pyruvate => (S)-2-Acetolactate. (S)-2-Acetolactate + CO2 <=> 2 Pyruvate (R00226, EC 2.2.1.6). Catalysed by acetolactate synthase I/II/III large subunit: ilvB (QRD42_04645), ilvG (QRD42_05605), ilvI (QRD42_08305); acetolactate synthase I/III small subunit: ilvN (QRD42_04640), ilvN (QRD42_08310); acetolactate synthase II small subunit: ilvM (QRD42_05610).
Itaconate <=> Itaconyl-CoA. ATP + Itaconate + CoA <=> ADP + Orthophosphate + Itaconyl-CoA (R02404, EC 6.2.1.5). Catalysed by succinyl-CoA synthetase alpha subunit: sucD (QRD42_11245); succinyl-CoA synthetase beta subunit: sucC (QRD42_11240).

The pathway described above: C5-Branched dibasic acid metabolism - Enterobacter sp. PGRG2
KEGG pathway enj00660
Class: Metabolism > Carbohydrate metabolism
